Pathway: ABC transporters - Arthrobacter sp. PAMC 25486
KEGG pathway arm02010
Organism: Arthrobacter sp. PAMC 25486 (Prokaryotes > Bacteria > Actinomycetota > Arthrobacter)
The steps and any description are KEGG's general ones. This genome's genes are matched to them by orthology.
Class: Environmental Information Processing > Membrane transport

The ATP-binding cassette (ABC) transporters form one of the largest known protein families, and are widespread in bacteria, archaea, and eukaryotes. They couple ATP hydrolysis to active transport of a wide variety of substrates such as ions, sugars, lipids, sterols, peptides, proteins, and drugs. The structure of a prokaryotic ABC transporter usually consists of three components; typically two integral membrane proteins each having six transmembrane segments, two peripheral proteins that bind and hydrolyze ATP, and a periplasmic (or lipoprotein) substrate-binding protein. Many of the genes for the three components form operons as in fact observed in many bacterial and archaeal genomes. On the other hand, in a typical eukaryotic ABC transporter, the membrane spanning protein and the ATP-binding protein are fused, forming a multi-domain protein with the membrane-spanning domain (MSD) and the nucleotide-binding domain (NBD).

## Interactions and regulation (reference wiring, genes placed by orthology)
Key: -> activation, -| inhibition, => induced expression, =| repressed expression, --- binding, -+- dissociation, ..> indirect effect, -/- lost interaction, ... state change.
Orthophosphate is linked to the complex of ART_2540 [pstB] + ART_2541 [pstA] + ART_2542 [pstC] + ART_2543 [pstS] (relation type not given)
L-Glutamine is linked to the complex of ART_0143 [glnQ] + ART_0142 [glnH] (relation type not given)
Teichoic acid is linked to the complex of ART_1266 [tagH] + ART_1267 [tagG] (relation type not given)
Alkanesulfonate is linked to the complex of ART_0846 [ssuB]/ART_2267 [ssuB] + ART_0845 [ssuC]/ART_2266 [ssuC] + ART_0847 [ssuA]/ART_2268 [ssuA]/ART_2269 [ssuA] (relation type not given)
Hemine is linked to the complex of ART_2734 [hrtA] + ART_2733 [hrtB] (relation type not given)
Fe3+ is linked to the complex of ART_3444 [afuC]/ART_3306 [afuC]/ART_3136 [afuC] + ART_3443 [afuB]/ART_3135 [afuB]/ART_3305 [afuB] + ART_3445 [afuA]/ART_3134 [afuA]/ART_3304 [afuA] (relation type not given)
Molybdate is linked to the complex of ART_1746 [modC] + ART_1745 [modB] + ART_1744 [modA] (relation type not given)
L-Cystine is linked to the complex of ART_3729 [tcyC] + ART_3730 [tcyB] + ART_3731 [tcyA] (relation type not given)
L-Glutamate is linked to the complex of ART_1886 [gluA] + ART_1889 [gluD] + ART_1888 [gluC] + ART_1887 [gluB] (relation type not given)
Lipoprotein is linked to ART_2880 [lolD] (relation type not given)
Maltose/Maltodextrin is linked to ART_3368 [msmX]/ART_3341 [msmX] (relation type not given)
Betaine/Choline/L-Proline is linked to the complex of ART_2472 [proV] + ART_2471 [proW] + ART_2470 [proX] (relation type not given)
Betaine/Choline/L-Proline is linked to the complex of ART_2891 [opuA] + ART_2889 [opuBD]/ART_2890 [opuBD] + ART_1947 [opuC]/ART_2888 [opuC] (relation type not given)
Galactose oligosaccharide/Cyclomaltodextrin/Maltodextrin is linked to the complex of ART_3368 [msmX]/ART_3341 [msmX] + ART_3337 [ganQ] (relation type not given)
L-Valine/L-Leucine/L-Isoleucine is linked to the complex of ART_3872 [livF]/ART_2607 [livF]/ART_3501 [livF] + ART_3502 [livG]/ART_3871 [livG]/ART_2608 [livG] + ART_3502 [livG]/ART_3869 [livM]/ART_2609 [livM] + ART_3868 [livH]/ART_2610 [livH]/ART_3503 [livH] + ART_3867 [livK]/ART_2611 [livK]/ART_3504 [livK] (relation type not given)
Melibiose/Raffinose/Isomaltotriose is linked to the complex of ART_3368 [msmX]/ART_3341 [msmX] + ART_0051 [msmG]/ART_4121 [msmG]/ART_3697 [msmG] + ART_0052 [msmF]/ART_3698 [msmF]/ART_4122 [msmF] + ART_0053 [msmE]/ART_4123 [msmE] (relation type not given)
Mannitol/D-Sorbitol is linked to the complex of ART_3368 [msmX]/ART_3341 [msmX] + ART_2835 [smoG] + ART_2836 [smoF] + ART_2837 [smoE] (relation type not given)
D-Methionine is linked to the complex of ART_1813 [metN] + ART_1814 [metI] + ART_1815 [metQ] (relation type not given)
Sucrose/Maltose/alpha,alpha-Trehalose is linked to ART_3368 [msmX]/ART_3341 [msmX] (relation type not given)
Aldotetraouronic acid is linked to the complex of ART_4136 [lplC]/ART_3595 [lplC] + ART_4135 [lplB]/ART_3592 [lplB] + ART_4137 [lplA]/ART_3596 [lplA] (relation type not given)
Oligopeptide is linked to the complex of ART_1904 [oppF] + ART_1905 [oppC] + ART_1906 [oppB] + ART_1907 [oppA] (relation type not given)
alpha,alpha-Trehalose/Maltose is linked to the complex of ART_2477 [thuG] + ART_2478 [thuF] + ART_2480 [thuE] (relation type not given)
N-Acetyl-D-glucosamine is linked to the complex of ART_2822 [ngcG] + ART_2821 [ngcF] + ART_2820 [ngcE] (relation type not given)
Glutathione is linked to the complex of ART_3816 [gsiA] + ART_3815 [gsiD] + ART_3814 [gsiC] + ART_3817 [gsiB]/ART_1917 [gsiB] (relation type not given)
Cellobiose is linked to ART_3368 [msmX]/ART_3341 [msmX] (relation type not given)
alpha-1,5-L-Arabinobiose/alpha-1,5-L-Arabinotriose/alpha-1,5-L-Arabinotetraose is linked to ART_3368 [msmX]/ART_3341 [msmX] (relation type not given)
Chitobiose is linked to ART_3368 [msmX]/ART_3341 [msmX] (relation type not given)
Manganese is linked to the complex of ART_0855 [mntA] + ART_0854 [mntB] + ART_0856 [mntC] (relation type not given)
Coelichelin/Fe-enterobactin is linked to the complex of ART_2920 [fagD]/ART_3559 [fagD] + ART_2921 [fepD]/ART_3560 [fepD] + ART_2923 [fepC]/ART_3562 [fepC] + ART_2922 [fepG]/ART_3561 [fepG] (relation type not given)
D-Glucose/D-Mannose is linked to the complex of ART_3368 [msmX]/ART_3341 [msmX] + ART_3875 [gtsC] + ART_3876 [gtsB] + ART_3877 [gtsA] (relation type not given)
Adenosine/Inosine/Uridine is linked to the complex of ART_3904 [bmpA] + ART_3907 [nupC] + ART_3905 [nupA] + ART_3906 [nupB] (relation type not given)
D-Xylose is linked to the complex of ART_0537 [xylG] + ART_0538 [xylH] + ART_0536 [xylF] (relation type not given)
AI-2/D-Ribose/D-Xylose is linked to the complex of ART_3397 [rbsC] + ART_3396 [rbsB] (relation type not given)
Biotin is linked to the complex of ART_3480 [bioN]/ART_0716 [bioN] + ART_0715 [bioM]/ART_3481 [bioM] + ART_0714 [bioY]/ART_3482 [bioY] (relation type not given)
Biotin is linked to the complex of ART_2962 [ecfT] + ART_0714 [bioY]/ART_3482 [bioY] (relation type not given)
sn-Glycerol 3-phosphate is linked to the complex of ART_2098 [ugpE] + ART_2099 [ugpA] + ART_2097 [ugpB] (relation type not given)

## Genes
ART_0847: hypothetical protein [K15553]
ART_2268: putative aliphatic sulfonate ABC transporter substrate-binding protein [K15553]
ART_2269: aliphatic sulfonate ABC transporter periplasmic substrate-binding protein [K15553]
ART_0845: ABC-type nitrate/sulfonate/bicarbonate transport system, permease component [K15554]
ART_2266: ABC transporter, permease protein [K15554]
ART_0846: ATP-binding protein [K15555; EC 7.6.2.14]
ART_2267: ABC transporter-like protein [K15555; EC 7.6.2.14]
ART_1744: Molybdenum ABC transporter, periplasmic molybdenum-binding protein ModA [K02020]
ART_1745: Molybdenum ABC transporter, permease protein ModB [K02018]
ART_1746: Molybdenum ABC transporter, ATP-binding protein ModC [K02017; EC 7.3.2.5]
ART_3445: hypothetical protein [K02012]
ART_3134: iron ABC transport system, substrate-binding protein [K02012]
ART_3304: ABC-type Fe3+ transporter system, periplasmic component [K02012]
ART_3443: putative ABC-type Fe3+ transport system, permease component [K02011]
ART_3135: putative ABC-type Fe3+ transport system, permease component [K02011]
ART_3305: ABC-type Fe3+ transport system, permease component [K02011]
ART_3444: spermidine/putrescine ABC transporter ATP-binding subunit [K02010; EC 7.2.2.7]
ART_3306: iron(III)-transport ATP-binding protein [K02010; EC 7.2.2.7]
ART_3136: iron(III)-transport ATP-binding protein [K02010; EC 7.2.2.7]
ART_2470: glycine betaine ABC transporter, permease protein [K02002]
ART_2471: glycine betaine ABC transporter, permease protein [K02001]
ART_2472: glycine betaine ABC transporter, ATP-binding protein [K02000; EC 7.6.2.9]
ART_1947: hypothetical protein [K05845]
ART_2888: glycine betaine-binding protein [K05845]
ART_2889: glycine betaine ABC transporter, permease protein [K05846]
ART_2890: binding-protein-dependent transporters inner membrane component [K05846]
ART_2891: glycine betaine ABC transporter, ATP-binding protein [K05847; EC 7.6.2.9]
ART_3368: ABC-type maltose/maltodextrin transport system, ATPase component [K10112; EC 7.5.2.-]
ART_3341: ABC-type sugar transport system, ATPase component [K10112; EC 7.5.2.-]
ART_3337: ABC-type maltose/maltodextrin transport system, permease component [K15772]
ART_0053: ABC-type sugar transport system, periplasmic component [K10117]
ART_4123: ABC-type sugar transport system, periplasmic component [K10117]
ART_0052: ABC-type sugar transport system, permease component [K10118]
ART_3698: ABC-type sugar transport system, permease component [K10118]
ART_4122: ABC-type sugar transport system, permease component [K10118]
ART_0051: ABC-type sugar transport system, permease component [K10119]
ART_4121: ABC-type sugar transport system, permease component [K10119]
ART_3697: ABC-type sugar transport system, permease component [K10119]
ART_2837: putative ABC-type sugar transport system, periplasmic component [K10227]
ART_2836: putative ABC-type sugar transport system, permease component [K10228]
ART_2835: putative ABC-type sugar transport system, permease component [K10229]
ART_4137: ABC-type sugar transport system, periplasmic component [K17318]
ART_3596: ABC-type sugar transport system, periplasmic component [K17318]
ART_4135: transmembrane lipoprotein LplB [K17319]
ART_3592: hypothetical protein [K17319]
ART_4136: putative ABC-type sugar transport system, permease component [K17320]
ART_3595: putative ABC-type sugar transport system, permease component [K17320]
ART_2480: ABC-type sugar transport system, periplasmic component [K10236]
ART_2478: ABC-type sugar transport system, permease component [K10237]
ART_2477: ABC-type sugar transport system, permease component [K10238]
ART_2820: ABC-type sugar transport system, periplasmic component [K10200]
ART_2821: ABC-type sugar transport system, permease component [K10201]
ART_2822: putative ABC-type sugar transport system, permease component [K10202]
ART_3904: basic membrane lipoprotein [K07335]
ART_3906: hypothetical protein [K23535]
ART_3907: hypothetical protein [K23536]
ART_3905: ABC transporter, ATP-binding protein [K23537]
ART_3877: putative ABC-type sugar transport system, periplasmic component [K17315]
ART_3876: putative ABC-type sugar transport system, permease component [K17316]
ART_3875: putative ABC-type sugar transport system, permease component [K17317]
ART_3396: ABC-type sugar transport system, periplasmic component [K10439]
ART_3397: hypothetical protein [K10440]
ART_0536: solute-binding protein [K10543]
ART_0538: hypothetical protein [K10544]
ART_0537: putative ABC-type sugar transport system, ATPase component [K10545; EC 7.5.2.10]
ART_2097: putative ABC-type sugar transport system, periplasmic component [K05813]
ART_2099: putative ABC-type sugar transport system, permease component [K05814]
ART_2098: putative ABC-type sugar transport system, permease component [K05815]
ART_2543: ABC-type phosphate transport system, periplasmic component [K02040]
ART_2542: ABC-type phosphate transport system, permease component [K02037]
ART_2541: ABC-type phosphate transport system, permease component [K02038]
ART_2540: ABC-type phosphate transport system, ATPase component [K02036; EC 7.3.2.1]
ART_0142: ABC-type amino acid transport system, permease component [K10036, K10037]
ART_0143: glutamine transport ATP-binding protein [K10038; EC 7.4.2.1]
ART_1887: glutamate-binding protein [K10005]
ART_1888: putative ABC-type amino acid transport system, permease component [K10006]
ART_1889: hypothetical protein [K10007]
ART_1886: ABC-type polar amino acid transport system, ATPase component [K10008; EC 7.4.2.1]
ART_3731: ABC-type amino acid transport system, cystine-binding protein [K02424]
ART_3730: ABC-type amino acid transport system, permease component [K10009]
ART_3729: ABC-type amino acid transport system, ATPase component [K10010; EC 7.4.2.1]
ART_3867: extracellular ligand-binding receptor [K01999]
ART_2611: hypothetical protein [K01999]
ART_3504: hypothetical protein [K01999]
ART_3868: ABC transporter, permease protein [K01997]
ART_2610: hypothetical protein [K01997]
ART_3503: hypothetical protein [K01997]
ART_3502: hypothetical protein [K01995, K01998]
ART_3869: hypothetical protein [K01998]
ART_2609: putative branched-chain amino acid transport, permease component family protein [K01998]
ART_3871: putative branched-chain amino acid transport, ATP-binding protein [K01995]
ART_2608: amino acid ABC transporter ATP-binding protein [K01995]
ART_3872: putative branched-chain amino acid transport, ATP-binding protein [K01996]
ART_2607: ABC transporter-like protein [K01996]
ART_3501: ABC transporter, ATP-binding protein [K01996]
ART_1815: ABC-type metal ion transport system, periplasmic component/surface antigen [K02073]
ART_1814: ABC-type metal ion transport system, permease component [K02072]
ART_1813: ABC-type metal ion transport system, ATPase component [K02071]
ART_1907: ABC-type dipeptide/oligopeptide/nickel transport systems, periplasmic component [K15580]
ART_1906: ABC-type dipeptide/oligopeptide/nickel transport systems, permease component [K15581]
ART_1905: ABC-type dipeptide/oligopeptide/nickel transport systems, permease component [K15582]
ART_1904: ABC transporter-like protein [K10823, K15583]
ART_3817: hypothetical protein [K13889]
ART_1917: hypothetical protein [K13889]
ART_3814: ABC-type dipeptide/oligopeptide/nickel transport system, permease component [K13890]
ART_3815: hypothetical protein [K13891]
ART_3816: oligopeptide/dipeptide ABC transporter, ATPase subunit [K13892]
ART_2920: ABC-type Fe3+-hydroxamate transporter system, periplasmic component [K25286]
ART_3559: hypothetical protein [K25286]
ART_2921: hypothetical protein [K23186]
ART_3560: hypothetical protein [K23186]
ART_2922: hypothetical protein [K23187]
ART_3561: ferric enterobactin transport system permease protein [K23187]
ART_2923: Fe3+-siderophore transport system, ATP-binding protein [K23188; EC 7.2.2.17, 7.2.2.-]
ART_3562: ABC transporter-like protein [K23188; EC 7.2.2.17, 7.2.2.-]
ART_0856: ABC-type metal ion transport system, periplasmic component/surface adhesin [K11601]
ART_0854: ABC-type Mn2+/Zn2+ transport systems, permease component [K11602]
ART_0855: ABC-type Mn/Zn transport systems, ATPase component [K11603; EC 7.2.2.5]
ART_0714: hypothetical protein [K03523]
ART_3482: hypothetical protein [K03523]
ART_3480: ABC-type cobalt transport system, permease component [K16783]
ART_0716: hypothetical protein [K16783]
ART_0715: ABC-type cobalt transport system, ATPase component [K16784; EC 7.6.2.-]
ART_3481: ABC-type cobalt transport system, ATPase component [K16784; EC 7.6.2.-]
ART_2962: ABC-type cobalt transporter, permease CbiQ [K16785]
ART_1267: hypothetical protein [K09692]
ART_1266: ABC transporter, ATP-binding protein [K09693; EC 7.5.2.4]
ART_2733: hypothetical protein [K09813]
ART_2734: ABC-type antimicrobial peptide transport system, ATPase component [K09814; EC 7.6.2.-]
ART_2880: putative ABC-type antimicrobial peptide transport system, ATPase component [K09810; EC 7.6.2.-]
ART_1633: cell division protein FtsX [K09811]
ART_1634: cell division ATP-binding protein [K09812]
ART_2498: multidrug ABC transporter ATPase/permease [K18887]
ART_0752: putative ABC-type multidrug transport system, ATPase and permease component [K18887]
ART_0751: putative ABC-type multidrug transport system, ATPase and permease component [K18888]
ART_2497: multidrug ABC transporter ATPase/permease [K18888]
ART_0231: hypothetical protein [K16014]
ART_0033: putative ABC transporter permease protein [K18230]
ART_0434: ABC transporter, ATP-binding protein [K18230]
